One subsystem of SRR9205696.asm1 (Gibbons-Lab/2021_microbiome_course_data), a genome-scale metabolic model of an organism or community that the file does not name: 4 reactions and 3 genes.
The model file names no subsystems; reactions are grouped by the subsystem or pathway that their identifiers have in BiGG, VMH, KEGG or MetaCyc, so a group may be only a fragment of its pathway.

- Geranylgeranyl diphosphate + Isopentenyl diphosphate => All trans Pentaprenyl diphosphate + Diphosphate in the cytosol. Geranylgeranyltranstransferase (EC 2.5.1.81), encoded by k141_14_117 or k141_36_108.
- Isopentenyl diphosphate + All trans Pentaprenyl diphosphate => All trans Hexaprenyl diphosphate + Diphosphate in the cytosol. Trans pentaprenyltranstransferase (EC 2.5.1.-), encoded by k141_36_108.
- 2-C-methyl-D-erythritol 2,4-cyclodiphosphate + Reduced ferredoxin + H+ <=> Oxidized ferredoxin + 1-hydroxy-2-methyl-2-(E)-butenyl 4-diphosphate + H2O in the cytosol. MECDPDH4E, encoded by k141_14_126.
- 2-C-methyl-D-erythritol 2,4-cyclodiphosphate + NADPH => 1-hydroxy-2-methyl-2-(E)-butenyl 4-diphosphate + H2O + NADP+ in the cytosol. 2C-methyl-D-erythritol 2,4 cyclodiphosphate dehydratase, encoded by k141_14_126.

Genes: k141_14_117, k141_36_108, k141_14_126

Subsystem: Terpenoid backbone biosynthesis